2702.171 (emmamglass/Gardnerella_Pangenome): Cysteine and methionine metabolism
Organism: Gardnerella vaginalis
18 reactions and 16 genes.
The model file names no subsystems; reactions are grouped by the subsystem or pathway that their identifiers have in BiGG, VMH, KEGG or MetaCyc, so a group may be only a fragment of its pathway.
Identifiers like gva:HMPREF0424_0141 are KEGG genes, often of other species, which seem to stand in for this genome's matching genes.

reaction | equation | compartment | EC | gene rule | PMID
rxn33981_c: Homoserine O-Succinyltransferase | Succinyl-CoA + L-Homoserine -> O-Succinyl-L-homoserine + CoA | cytosol | 2.3.1.46 | gva:HMPREF0424_0141 | -
rxn01303_c: Acetyl-CoA:L-homoserine O-acetyltransferase | Acetyl-CoA + L-Homoserine -> O-Acetyl-L-homoserine + CoA | cytosol | 2.3.1.31 | gva:HMPREF0424_0141 | -
rxn35281_c: O-Acetyl-L-Homoserine:Hydrogen Sulfide S-(3-Amino-3-Carboxypropyl)Transferase | H2S + O-Acetyl-L-homoserine -> Acetate + Homocysteine | cytosol | 2.5.1.49, 4.2.99.10 | gva:HMPREF0424_0640 | -
rxn35284_c: 5-Methyltetrahydropteroyltriglutamate---Homocysteine S-Methyltransferase | Homocysteine + 5-Methyltetrahydropteroyltri-L-glutamate -> Tetrahydropteroyltri-L-glutamate + L-Methionine | cytosol | 2.1.1.14 | gva:HMPREF0424_0934 | -
rxn28979_c: Methionine Adenosyltransferase | H2O + ATP + L-Methionine -> Phosphate + PPi + S-Adenosyl-L-methionine + H+ | cytosol | 2.5.1.6 | gva:HMPREF0424_0913 | -
rxn35283_c: DNA (cytosine-5-)-methyltransferase | DNA cytosine + S-Adenosyl-L-methionine <-> DNA 5-methylcytosine + S-Adenosyl-homocysteine + H+ | cytosol | 2.1.1.37 | ank:AnaeK_3948 | -
rxn00143_c: S-Adenosyl-L-homocysteine homocysteinylribohydrolase | H2O + S-Adenosyl-homocysteine <-> S-Ribosylhomocysteine + Adenine | cytosol | 3.2.2.9 | gva:HMPREF0424_0220 | -
rxn30734_c: 5'-methylthioadenosine nucleosidase | 5-Methylthioadenosine + H2O <-> 5-Methylthio-D-ribose + Adenine | cytosol | 3.2.2.16, 3.2.2.9 | gva:HMPREF0424_0220 | -
rxn14169_c: S-(5-deoxy-D-ribos-5-yl)-L-homocysteine homocysteine-lyase[(4S)-4,5-dihydroxypentan-2,3-dione-forming] | S-Ribosylhomocysteine -> N-(3-Oxododecanoyl)homoserine lactone + Homocysteine | cytosol | 4.4.1.21 | gva:HMPREF0424_1054 | -
rxn35345_c: 5-Methyltetrahydrofolate:L-homocysteine S-methyltransferase | Homocysteine + 5-Methyltetrahydrofolate <-> L-Methionine + Tetrahydrofolate | cytosol | 2.1.1.13 | daa:AKL17_2636 | -
rxn02228_c: 3-Mercaptolactate:NAD+ oxidoreductase | 3-Mercaptolactate + NAD <-> Mercaptopyruvate + NADH + H+ | cytosol | 1.1.1.27 | gva:HMPREF0424_0663 | -
rxn34671_c: CGT | L-Glutamate + Mercaptopyruvate <-> 2-Oxoglutarate + L-Cysteine | cytosol | 2.6.1.1, 2.6.1.3 | gva:HMPREF0424_1220 | -
rxn33740_c: L-Cysteate:2-oxoglutarate aminotransferase | L-Cysteate + 2-Oxoglutarate <-> L-Glutamate + 3-Sulfopyruvate | cytosol | 2.6.1.1 | gva:HMPREF0424_1220 | -
rxn33295_c: 3-Sulfino-L-Alanine:2-Oxoglutarate Aminotransferase | 3-Sulfinoalanine + 2-Oxoglutarate <-> 3-Sulfinopyruvate + L-Glutamate | cytosol | 2.6.1.1 | gva:HMPREF0424_1220 | -
rxn04934_c: (R)-2-hydroxyacid:NAD+ oxidoreductase | (2R)-3-Sulfolactate + NAD <-> 3-Sulfopyruvate + NADH + H+ | cytosol | 1.1.1.272, 1.1.1.337 | gva:HMPREF0424_0584 | -
rxn00426_c: L-Serine hydro-lyase (deaminating) | L-Serine <-> Dehydroalanine + H2O | cytosol | 4.3.1.17 | gva:HMPREF0424_0569 | -
rxn27109_c: Serine Acetyltransferase | Acetyl-CoA + L-Serine <-> CoA + O-Acetyl-L-serine | cytosol | 2.3.1.30 | gvh:HMPREF9231_0552 or mpl:Mpal_1220 | -
rxn32343_c: Cysteine Synthase | H2S + O-Acetyl-L-serine -> Acetate + L-Cysteine | cytosol | 2.5.1.47, 2.5.1.65 | gvg:HMPREF0421_21031 or pfla:Pflav_073950 | -